Cofactor and Prosthetic Group Biosynthesis in an organism or community that the file does not name (part 1 of 2)
Subsystem of 147 (SBRG/bigg_models), a genome-scale metabolic model of an organism or community that the file does not name. It holds 228 reactions and 180 genes.

- CoA + apoprotein → Adenosine 3',5'-bisphosphate + acyl carrier protein + H+ in the cytosol. Acyl-carrier protein synthase (EC 2.7.8.7), encoded by ECSF_3294 or ECSF_2402.
- chorismate + L-Glutamine → L-Glutamate + 4-amino-4-deoxychorismate in the cytosol. 4-amino-4-deoxychorismate synthase (EC 2.6.1.85), encoded by ECSF_3187 and ECSF_1668.
- 4-amino-4-deoxychorismate → Pyruvate + 4-Aminobenzoate + H+ in the cytosol. 4-aminobenzoate synthase (EC 4.1.3.38), encoded by ECSF_0995.
- 6-hydroxymethyl-dihydropterin pyrophosphate + 4-Aminobenzoate → Dihydropteroate + Diphosphate in the cytosol. Dihydropteroate synthase (EC 2.5.1.15), encoded by ECSF_3009.
- ATP + Dihydropteroate + L-Glutamate → Phosphate + H+ + ADP + 7,8-Dihydrofolate in the cytosol. Dihydrofolate synthase (EC 6.3.2.12, 6.3.2.17), encoded by ECSF_2192.
- NADPH + 7,8-Dihydrofolate + H+ ⇌ NADP+ + 5,6,7,8-Tetrahydrofolate in the cytosol. Dihydrofolate reductase (EC 1.5.1.3), encoded by ECSF_1467 or ECSF_0053.
- Pyruvate + Glyceraldehyde 3-phosphate + H+ → 1-deoxy-D-xylulose 5-phosphate + CO2 in the cytosol. 1-deoxy-D-xylulose 5-phosphate synthase (EC 2.2.1.7), encoded by ECSF_0380.
- NADPH + 1-deoxy-D-xylulose 5-phosphate + H+ → NADP+ + 2-C-methyl-D-erythritol 4-phosphate in the cytosol. 1-deoxy-D-xylulose reductoisomerase (EC 1.1.1.267), encoded by ECSF_0188.
- 2-C-methyl-D-erythritol 4-phosphate + CTP + H+ → Diphosphate + 4-(cytidine 5'-diphospho)-2-C-methyl-D-erythritol in the cytosol. 2-C-methyl-D-erythritol 4-phosphate cytidylyltransferase (EC 2.7.7.60), encoded by ECSF_2543.
- ATP + 4-(cytidine 5'-diphospho)-2-C-methyl-D-erythritol → 2-phospho-4-(cytidine 5'-diphospho)-2-C-methyl-D-erythritol + H+ + ADP in the cytosol. 4-(cytidine 5'-diphospho)-2-C-methyl-D-erythritol kinase (EC 2.7.1.148), encoded by ECSF_1184.
- 2-phospho-4-(cytidine 5'-diphospho)-2-C-methyl-D-erythritol → CMP + 2-C-methyl-D-erythritol 2,4-cyclodiphosphate in the cytosol. 2-C-methyl-D-erythritol 2,4-cyclodiphosphate synthase (EC 4.6.1.12), encoded by ECSF_2542.
- 2 Flavodoxin reduced + 2-C-methyl-D-erythritol 2,4-cyclodiphosphate + H+ → 1-hydroxy-2-methyl-2-(E)-butenyl 4-diphosphate + H2O + 2 flavodoxin semi oxidized in the cytosol. 2C-methyl-D-erythritol 2,4 cyclodiphosphate dehydratase, encoded by (ECSF_2690 and ECSF_2359) or (ECSF_0622 and ECSF_2359).
- 1-hydroxy-2-methyl-2-(E)-butenyl 4-diphosphate + NADH + H+ → H2O + NAD+ + Dimethylallyl diphosphate in the cytosol. 1-hydroxy-2-methyl-2-(E)-butenyl 4-diphosphate reductase (dmpp) (EC 1.17.1.2), encoded by ECSF_0030.
- Isopentenyl diphosphate + Dimethylallyl diphosphate → Geranyl diphosphate + Diphosphate in the cytosol. Dimethylallyltranstransferase (EC 2.5.1.1), encoded by ECSF_0381.
- Isopentenyl diphosphate + Geranyl diphosphate → Diphosphate + Farnesyl diphosphate in the cytosol. Geranyltranstransferase (EC 2.5.1.10), encoded by ECSF_0381.
- Farnesyl diphosphate + H2O + Protoheme → Heme O + Diphosphate in the cytosol. Heme O synthase (EC 2.5.1.-), encoded by ECSF_0388.
- Farnesyl diphosphate + 5 Isopentenyl diphosphate → all-trans-Octaprenyl diphosphate + 5 Diphosphate in the cytosol. Octaprenyl pyrophosphate synthase (EC 2.5.1.90), encoded by ECSF_3019.
- all-trans-Octaprenyl diphosphate + 1,4-Dihydroxy-2-naphthoate + H+ → CO2 + Diphosphate + 2-Demethylmenaquinol 8 in the cytosol. 1,4-dihydroxy-2-naphthoate octaprenyltransferase (EC 2.5.1.74), encoded by ECSF_3790.
- S-Adenosyl-L-methionine + 2-Demethylmenaquinol 8 → S-Adenosyl-L-homocysteine + H+ + Menaquinol 8 in the cytosol. S-adenosylmethione:2-demthylmenaquinole methyltransferase (menaquinone 8) (EC 2.1.1.163), encoded by ECSF_3692.
- 4-Hydroxybenzoate + all-trans-Octaprenyl diphosphate → Diphosphate + 3-Octaprenyl-4-hydroxybenzoate in the cytosol. Hydroxybenzoate octaprenyltransferase (EC 2.5.1.39), encoded by ECSF_3896.
- 3-Octaprenyl-4-hydroxybenzoate + H+ → CO2 + 2-Octaprenylphenol in the cytosol. Octaprenyl-hydroxybenzoate decarboxylase (EC 4.1.1.98), encoded by ECSF_3700 and ECSF_2187.
- 2-Octaprenylphenol + 0.5 O2 → 2-Octaprenyl-6-hydroxyphenol in the cytosol. 2-Octaprenylphenol hydroxylase, encoded by ECSF_3694.
- S-Adenosyl-L-methionine + 2-Octaprenyl-6-hydroxyphenol → S-Adenosyl-L-homocysteine + 2-Octaprenyl-6-methoxyphenol + H+ in the cytosol. 2-octaprenyl-6-hydroxyphenol methylase (EC 2.1.1.222), encoded by ECSF_2113.
- 0.5 O2 + 2-Octaprenyl-6-methoxyphenol → 2-Octaprenyl-6-methoxy-1,4-benzoquinol in the cytosol. 2-octaprenyl-6-methoxyphenol hydroxylase, encoded by ECSF_2701.
- S-Adenosyl-L-methionine + 2-Octaprenyl-6-methoxy-1,4-benzoquinol → S-Adenosyl-L-homocysteine + 2-Octaprenyl-3-methyl-6-methoxy- 1,4-benzoquinol + H+ in the cytosol. 2-Octaprenyl-6-methoxy-benzoquinol methylase (EC 2.1.1.201), encoded by ECSF_3692.
- 0.5 O2 + 2-Octaprenyl-3-methyl-6-methoxy- 1,4-benzoquinol → 2-Octaprenyl-3-methyl-5-hydroxy-6-methoxy-1,4-benzoquinol in the cytosol. 2-Octaprenyl-3-methyl-6-methoxy-1,4-benzoquinol hydroxylase, encoded by ECSF_0600.
- S-Adenosyl-L-methionine + 2-Octaprenyl-3-methyl-5-hydroxy-6-methoxy-1,4-benzoquinol → S-Adenosyl-L-homocysteine + Ubiquinol-8 + H+ in the cytosol. 3-Dimethylubiquinonol 3-methyltransferase (EC 2.1.1.64), encoded by ECSF_2113.
- 2 ATP + NAD+ + 3 H2O + 2-Octaprenyl-3-methyl-6-methoxy- 1,4-benzoquinol → NADH + 2 Phosphate + 2 ADP + 2-Octaprenyl-3-methyl-5-hydroxy-6-methoxy-1,4-benzoquinol + 3 H+ in the cytosol. 2-Octaprenyl-3-methyl-6-methoxy-1,4-benzoquinol hydroxylase (anaerobic), no gene assigned.
- NAD+ + 3 H2O + 2 ATP + 2-Octaprenyl-6-methoxyphenol → NADH + 2 Phosphate + 3 H+ + 2 ADP + 2-Octaprenyl-6-methoxy-1,4-benzoquinol in the cytosol. 2-octaprenyl-6-methoxyphenol hydroxylase (anaerobic), no gene assigned.
- NAD+ + 3 H2O + 2 ATP + 2-Octaprenylphenol → NADH + 2 Phosphate + 3 H+ + 2-Octaprenyl-6-hydroxyphenol + 2 ADP in the cytosol. 2-Octaprenylphenol hydroxylase (anaerobic), no gene assigned.
- Farnesyl diphosphate + 8 Isopentenyl diphosphate → Undecaprenyl diphosphate + 8 Diphosphate in the cytosol. Undecaprenyl diphosphate synthase (EC 2.5.1, 2.5.1.31, 2.5.1.), encoded by ECSF_0189.
- Isopentenyl diphosphate ⇌ Dimethylallyl diphosphate in the cytosol. Isopentenyl-diphosphate D-isomerase (EC 5.3.3.2), encoded by ECSF_2684.
- 1-hydroxy-2-methyl-2-(E)-butenyl 4-diphosphate + NADH + H+ → H2O + NAD+ + Isopentenyl diphosphate in the cytosol. 1-hydroxy-2-methyl-2-(E)-butenyl 4-diphosphate reductase (ipdp) (EC 1.17.1.2), encoded by ECSF_0030.
- 2-C-methyl-D-erythritol 2,4-cyclodiphosphate + NADH → H2O + 1-hydroxy-2-methyl-2-(E)-butenyl 4-diphosphate + NAD+ in the cytosol. 2C-methyl-D-erythritol 2,4 cyclodiphosphate dehydratase, encoded by ECSF_2359.
- NAD+ + 1-deoxy-D-xylulose 5-phosphate + O-Phospho-4-hydroxy-L-threonine → 2 H2O + NADH + CO2 + Phosphate + H+ + Pyridoxine 5'-phosphate in the cytosol. Pyridoxine 5'-phosphate synthase, encoded by ECSF_0059 and ECSF_2403.
- Pyridoxine 5'-phosphate + NAD+ → NADH + Pyridoxal 5'-phosphate + H+ in the cytosol. Pyridoxine 5'-phosphate oxidase (anaerboic, no gene assigned.
- D-Alanine + Pyridoxal 5'-phosphate → Pyruvate + Pyridoxamine 5'-phosphate in the cytosol. D-alanine transaminase, encoded by ECSF_2389 or ECSF_0795.
- H2O + Pyridoxamine 5'-phosphate → Phosphate + Pyridoxamine in the cytosol. Hypothetical enyme (EC 3.1.3.74), no gene assigned.
- ATP + Pyridoxamine → H+ + Pyridoxamine 5'-phosphate + ADP in the cytosol. Pyridoxamine kinase (EC 2.7.1.35), encoded by ECSF_2282.
- H2O + O2 + Pyridoxamine 5'-phosphate → Hydrogen peroxide + Ammonium + Pyridoxal 5'-phosphate in the cytosol. Pyridoxamine 5'-phosphate oxidase (EC 1.4.3.5), encoded by ECSF_1501.
- Pyridoxal 5'-phosphate + L-Alanine → Pyruvate + Pyridoxamine 5'-phosphate in the cytosol. Alanine transaminase, encoded by ECSF_0795 or ECSF_2389.
- H2O + Pyridoxal 5'-phosphate → Phosphate + Pyridoxal in the cytosol. Pyridoxal 5-phosphate phosphatase (EC 3.1.3.74), encoded by ECSF_0407 or ECSF_3666 or ECSF_0692.
- Pyridoxal + ATP → H+ + Pyridoxal 5'-phosphate + ADP in the cytosol. Pyridoxal kinase (EC 2.7.1.35), encoded by ECSF_1499 or ECSF_2282.
- O2 + Pyridoxine 5'-phosphate → Hydrogen peroxide + Pyridoxal 5'-phosphate in the cytosol. Pyridoxine 5'-phosphate oxidase (EC 1.4.3.5), encoded by ECSF_1501.
- H2O + Pyridoxine 5'-phosphate → Phosphate + Pyridoxine in the cytosol. Pyridoxine 5-phosphate phosphatase (EC 3.1.3.74), encoded by ECSF_0692.
- ATP + Pyridoxine → Pyridoxine 5'-phosphate + H+ + ADP in the cytosol. Pyridoxine kinase (EC 2.7.1.35), encoded by ECSF_2282.
- IscS with bound sulfur + 1-deoxy-D-xylulose 5-phosphate + NADPH + dehydroglycine + ATP + H+ → 4-Methyl-5-(2-phosphoethyl)-thiazole + 2 H2O + CO2 + NADP+ + AMP + Diphosphate + IscS sulfur acceptor protein in the cytosol. Thiazole phosphate synthesis, encoded by ECSF_2374 and ECSF_3846 and ECSF_3843 and ECSF_0383 and ECSF_3845.
- 4-Methyl-5-(2-phosphoethyl)-thiazole + 2-Methyl-4-amino-5-hydroxymethylpyrimidine diphosphate + H+ → Diphosphate + Thiamin monophosphate in the cytosol. Thiamine-phosphate diphosphorylase (EC 2.5.1.3), encoded by ECSF_3847.
- ATP + Thiamin monophosphate → ADP + Thiamine diphosphate in the cytosol. Thiamine-phosphate kinase (EC 2.7.4.16), encoded by ECSF_0377.
- H2O + Thiamine diphosphate → Phosphate + Thiamin monophosphate + H+ in the cytosol. Thiamin pyrophosphatase (EC 3.6.1, 3.6.1.-, 3.6.1.15), encoded by ECSF_1034.
- H+ + Thiamine diphosphate + ADP → adenosine thiamine triphosphate + Phosphate in the cytosol. ThDP adenylyl transferase (EC 2.7.7), no gene assigned.
- IscS sulfur acceptor protein + L-Cysteine → IscS with bound sulfur + L-Alanine in the cytosol. ISC Cysteine desulfuration, encoded by ECSF_2374.
- Pimeloyl-[acyl-carrier protein] + L-Alanine → CO2 + 8-Amino-7-oxononanoate + acyl carrier protein in the cytosol. 8-amino-7-oxononanoate synthase (EC 2.3.1.47), encoded by ECSF_0702.
- S-Adenosyl-L-methionine + 8-Amino-7-oxononanoate ⇌ S-Adenosyl-4-methylthio-2-oxobutanoate + 7,8-Diaminononanoate in the cytosol. Adenosylmethionine-8-amino-7-oxononanoate transaminase (EC 2.6.1.62), encoded by ECSF_0700.
- ATP + 7,8-Diaminononanoate + CO2 → Phosphate + 3 H+ + ADP + Dethiobiotin in the cytosol. Dethiobiotin synthase (EC 6.3.3.3), encoded by ECSF_0704.
- S-Adenosyl-L-methionine + [2Fe-2S] iron-sulfur cluster + Dethiobiotin → [2Fe-1S] desulfurated iron-sulfur cluster + 5'-Deoxyadenosine + L-Methionine + H+ + Biotin in the cytosol. Biotin synthase, encoded by ECSF_0701.
- IscS with bound sulfur + [2Fe-1S] desulfurated iron-sulfur cluster + IscU scaffold protein → IscU with bound [2Fe-2S] cluster + IscS sulfur acceptor protein + 4 H+ in the cytosol. ISC [2Fe-2S] regeneration, encoded by ECSF_2374 and ECSF_2373.
- 2 IscS with bound sulfur + IscU with bound [2Fe-2S] cluster + FADH2 + 2 Fe2+ → IscU with two bound [2Fe-2S] clusters + 2 IscS sulfur acceptor protein + FAD + 6 H+ in the cytosol. ISC [2Fe-2S] Synthesis II, encoded by ECSF_3645 and ECSF_2374 and ECSF_2373.
- IscU with two bound [2Fe-2S] clusters + FADH2 + 2 H+ → IscU with bound [4Fe-4S] cluster + FAD in the cytosol. ISC [4Fe-4S] Reduction, encoded by ECSF_2373.
- 4 H+ + IscU with bound [4Fe-4S] cluster → [4Fe-4S] iron-sulfur cluster + IscU scaffold protein in the cytosol. ISC [4Fe-4S] Transfer, encoded by ECSF_2372 and ECSF_2373.
- Hydrogen peroxide + 2 [4Fe-4S] iron-sulfur cluster + 2 H+ → 2 [3Fe-4S] damaged iron-sulfur cluster + 2 H2O + 2 Fe3+ in the cytosol. Iron-sulfur cluster damage (peroxide, spontaneous), spontaneous (no gene).
- Fe2+ + [3Fe-4S] damaged iron-sulfur cluster → [4Fe-4S] iron-sulfur cluster in the cytosol. Iron-sulfur cluster repair, encoded by ECSF_4103.
- 2 H+ + 2 Nitric oxide + 2 [4Fe-4S] iron-sulfur cluster → 2 [3Fe-4S] damaged iron-sulfur cluster + H2O + Nitrous oxide + 2 Fe3+ in the cytosol. Iron-sulfur cluster damage (nitrous oxide, spontaneous), spontaneous (no gene).
- FADH2 + 2 Fe3+ → 2 Fe2+ + FAD + 2 H+ in the cytosol. Fe(III) reduction, encoded by ECSF_3701.
- Protoporphyrin + Fe2+ → 2 H+ + Protoheme in the cytosol. Ferrochelatase (EC 4.99.1.1), encoded by ECSF_0435.
- 2 IscS with bound sulfur + IscU scaffold protein + 2 Fe2+ + FADH2 → IscU with bound [2Fe-2S] cluster + 2 IscS sulfur acceptor protein + FAD + 6 H+ in the cytosol. ISC [2Fe-2S] Synthesis, encoded by ECSF_3645 and ECSF_2374 and ECSF_2373.
- IscU with bound [2Fe-2S] cluster + 4 H+ → [2Fe-2S] iron-sulfur cluster + IscU scaffold protein in the cytosol. ISC [2Fe-2S] Transfer, encoded by ECSF_2372 and ECSF_2373.
- ATP + H2O + 2 Fe2+ + SufBCD scaffold complex + FADH2 + 2 SufSE with bound sulfur → FAD + ADP + SufBCD with bound [2Fe-2S] cluster + Phosphate + 2 SufSE sulfur acceptor complex + 7 H+ in the cytosol. SUF [2Fe-2S] Synthesis, encoded by ECSF_3645 and ECSF_1543 and ECSF_1542 and ECSF_1541 and ECSF_1539 and ECSF_1540.
- ATP + SufBCD with bound [2Fe-2S] cluster + H2O + 2 Fe2+ + 2 SufSE with bound sulfur + FADH2 → FAD + ADP + Phosphate + SufBCD with two bound [2Fe-2S] clusters + 7 H+ + 2 SufSE sulfur acceptor complex in the cytosol. SUF [2Fe-2S] Synthesis II, encoded by ECSF_3645 and ECSF_1543 and ECSF_1542 and ECSF_1541 and ECSF_1539 and ECSF_1540.
- SufBCD with two bound [2Fe-2S] clusters + FADH2 + 2 H+ → SufBCD with bound [4Fe-4S] cluster + FAD in the cytosol. SUF [4Fe-4S] Reduction, encoded by ECSF_1543 and ECSF_1542 and ECSF_1541.
- SufBCD with bound [4Fe-4S] cluster + 4 H+ → [4Fe-4S] iron-sulfur cluster + SufBCD scaffold complex in the cytosol. SUF [4Fe-4S] Transfer, encoded by ECSF_1544 and ECSF_1543 and ECSF_1542 and ECSF_1541.
- 2 S-Adenosyl-L-methionine + [4Fe-4S] iron-sulfur cluster + NAD+ + H+ + octanoate (protein bound) → lipoate (protein bound) + 2 5'-Deoxyadenosine + 2 Fe2+ + NADH + 2 L-Methionine + [2Fe-2S] iron-sulfur cluster in the cytosol. Lipoate synthase, encoded by ECSF_0567.
- H2O + 5'-Deoxyadenosine → 5'-deoxyribose + Adenine in the cytosol. 5'-deoxyadenosine nuclosidase, encoded by ECSF_0176.
- Fe2+ + sirohydrochlorin → Siroheme + 3 H+ in the cytosol. Sirohydrochlorin ferrochelatase (EC 4.99.1.4), encoded by ECSF_3195.
- [2Fe-1S] desulfurated iron-sulfur cluster + H2O + ATP + SufBCD scaffold complex + SufSE with bound sulfur → ADP + 5 H+ + Phosphate + SufSE sulfur acceptor complex + SufBCD with bound [2Fe-2S] cluster in the cytosol. SUF [2Fe-2S] regeneration, encoded by ECSF_1543 and ECSF_1542 and ECSF_1541 and ECSF_1539 and ECSF_1540.
- 4 H+ + SufBCD with bound [2Fe-2S] cluster → SufBCD scaffold complex + [2Fe-2S] iron-sulfur cluster in the cytosol. SUF [2Fe-2S] Transfer, encoded by ECSF_1544 and ECSF_1543 and ECSF_1542 and ECSF_1541.
- SufSE sulfur acceptor complex + L-Cysteine → L-Alanine + SufSE with bound sulfur in the cytosol. SUF Cysteine desulfuration, encoded by ECSF_1539 and ECSF_1540.
- IscS with bound sulfur + MoaD Protein with bound AMP + NADH → IscS sulfur acceptor protein + MoaD Protein with thiocarboxylate + AMP + NAD+ in the cytosol. MoaD sulfuration (nadh, assumed), encoded by ECSF_2374 and ECSF_0710.
- Cu2+ + 2 MoaD Protein with thiocarboxylate + cyclic pyranopterin monophosphate → 2 MoaD Protein with carboxylate + molybdopterin + 5 H+ in the cytosol. Molybdopterin synthase, encoded by ECSF_0710 and ECSF_0711.
- ATP + H+ + MoaD Protein with carboxylate → MoaD Protein with bound AMP + Diphosphate in the cytosol. Molybdopterin synthase sulfurylase, encoded by ECSF_0750.
- ATP + molybdopterin + H+ → adenylated molybdopterin + Diphosphate in the cytosol. Molybdopterin adenylyltransferase (EC 2.7.7.75), encoded by ECSF_0009.
- adenylated molybdopterin + molybdenum cofactor → bis-molybdenum cofactor + Cu2+ + AMP in the cytosol. Bis-molybdenum cofactor synthase, encoded by ECSF_0751.
- GTP + H+ + bis-molybdenum cofactor → Diphosphate + bis-molybdopterin mono-guanine dinucleotide in the cytosol. Bis-molybdopterin guanine dinucleotide synthase (single GDP), encoded by ECSF_3709 or (ECSF_3709 and ECSF_3708).
- GTP + H+ + bis-molybdopterin mono-guanine dinucleotide → Diphosphate + bis-molybdopterin guanine dinucleotide in the cytosol. Bis-molybdopterin guanine dinucleotide synthase, encoded by ECSF_3709 or (ECSF_3709 and ECSF_3708).
- adenylated molybdopterin + tungsten binding cofactor → Cu2+ + AMP + tungsten bispterin cofactor in the cytosol. Tungsten bispterin cofactor synthase, encoded by ECSF_0751.
- GTP + tungsten bispterin cofactor + H+ → tungsten bispterin cofactor mono-guanine dinucleotide + Diphosphate in the cytosol. Tungsten bispterin guanine dinucleotide synthase (single GDP), encoded by ECSF_3709 or (ECSF_3709 and ECSF_3708).
- GTP + H+ + tungsten bispterin cofactor mono-guanine dinucleotide → Diphosphate + tungsten bispterin cofactor guanine dinucleotide in the cytosol. Tungsten bispterin guanine dinucleotide synthase, encoded by ECSF_3709 or (ECSF_3709 and ECSF_3708).
- adenylated molybdopterin + Molybdate + 2 H+ → H2O + AMP + molybdenum cofactor + Cu2+ in the cytosol. Molybdenum cofactor synthase, encoded by ECSF_0751.
- CTP + molybdenum cofactor + H+ → Diphosphate + molybdopterin cytosine dinucleotide in the cytosol. Molybdopterin cytidine dinucleotide synthase, encoded by ECSF_2673.
- GTP + molybdenum cofactor + H+ → Diphosphate + molybdopterin guanine dinucleotide in the cytosol. Molybdopterin guanine dinucleotide synthase, encoded by ECSF_3709 or (ECSF_3709 and ECSF_3708).
- adenylated molybdopterin + tungstate + 2 H+ → tungsten binding cofactor + H2O + AMP + Cu2+ in the cytosol. Tungsten pterin cofactor synthase, encoded by ECSF_0751.
- L-Tyrosine + ATP + 1-deoxy-D-xylulose 5-phosphate + L-Cysteine → H2O + 4-Hydroxy-benzyl-alcohol + CO2 + H+ + AMP + L-Alanine + Diphosphate + 4-Methyl-5-(2-phosphoethyl)-thiazole in the cytosol. Thiazole phosphate synthesis, encoded by ECSF_2374 and ECSF_3846 and (ECSF_3843 and ECSF_3844) and ECSF_0383 and ECSF_3845.
- ATP + L-Cysteine + L-Glutamate → gamma-L-Glutamyl-L-cysteine + Phosphate + H+ + ADP in the cytosol. Gamma-glutamylcysteine synthetase (EC 6.3.2.2), encoded by ECSF_2486.
- ATP + gamma-L-Glutamyl-L-cysteine + Glycine → ADP + Reduced glutathione + Phosphate + H+ in the cytosol. Glutathione synthetase (EC 6.3.2.3), encoded by ECSF_2746.
- Formaldehyde + Reduced glutathione ⇌ hydroxymethylglutathione in the cytosol. Formaldehyde glutathione ligase (spontaneous) (EC 4.4.1.22), spontaneous (no gene).
- NAD+ + hydroxymethylglutathione ⇌ S-Formylglutathione + H+ + NADH in the cytosol. Formaldehyde dehydrogenase (EC 1.1.1, 1.1.1.284), encoded by ECSF_0327.
- H2O + S-Formylglutathione → Reduced glutathione + Formate + H+ in the cytosol. S-Formylglutathione hydralase (EC 3.1.2.12), encoded by ECSF_2036 or ECSF_0326.
- Oxidized glutathione + H+ + NADPH ⇌ NADP+ + 2 Reduced glutathione in the cytosol. Glutathione oxidoreductase (EC 1.8.1.7), encoded by ECSF_3320.
- tRNA (Glu) + L-Glutamate + ATP → L-Glutamyl-tRNA(Glu) + AMP + Diphosphate in the cytosol. Glutamyl-tRNA synthetase (EC 6.1.1, 6.1.1.17, 6.1.1.24), encoded by ECSF_2266.
- NADPH + H+ + L-Glutamyl-tRNA(Glu) → NADP+ + tRNA (Glu) + L-Glutamate 1-semialdehyde in the cytosol. Glutamyl-tRNA reductase (EC 1.2.1.70), encoded by ECSF_1186.
- L-Glutamate 1-semialdehyde ⇌ 5-Amino-4-oxopentanoate in the cytosol. Glutamate-1-semialdehyde aminotransferase (EC 5.4.3.8), encoded by ECSF_0171.
- 2 5-Amino-4-oxopentanoate → 2 H2O + H+ + Porphobilinogen in the cytosol. Porphobilinogen synthase (EC 4.2.1.24), encoded by ECSF_0333.
- 4 Porphobilinogen + H2O → 4 Ammonium + Hydroxymethylbilane in the cytosol. Hydroxymethylbilane synthase (EC 2.5.1.61, 4.3.1.8), encoded by ECSF_3643.
- Hydroxymethylbilane → H2O + Uroporphyrinogen III in the cytosol. Uroporphyrinogen-III synthase (EC 4.2.1.75), encoded by ECSF_3642.
- 2 S-Adenosyl-L-methionine + Uroporphyrinogen III → dihydrosirohydrochlorin + 2 S-Adenosyl-L-homocysteine + H+ in the cytosol. Uroporphyrinogen methyltransferase (EC 2.1.1.107), encoded by ECSF_3641 or ECSF_3195.
- dihydrosirohydrochlorin + NAD+ → sirohydrochlorin + H+ + NADH in the cytosol. Sirohydrochlorin dehydrogenase (NAD) (EC 1.3.1.76), encoded by ECSF_3195.
- Co2+ + dihydrosirohydrochlorin → 2 H+ + Cobalt-precorrin-2 in the cytosol. Sirohydrochlorin cobaltochelatase (EC 4.99.1.3), encoded by ECSF_3195.
- 4 H+ + Uroporphyrinogen III → Coproporphyrinogen III + 4 CO2 in the cytosol. Uroporphyrinogen decarboxylase (uroporphyrinogen III) (EC 4.1.1.37), encoded by ECSF_3851.